A KEGG organism pathway
Organism: Bordetella sp. J329 (Prokaryotes > Bacteria > Betaproteobacteria > Bordetella)
Derived from the reference map by orthology, which does not show that the pathway is active here.

## Reaction sequence 1 (genes listed for only part of it)
1. Sulfur-carrier protein => Adenylyl-[sulfur-carrier protein]. Reaction R07459. No gene is listed for this step.
2. Adenylyl-[sulfur-carrier protein] => Thiocarboxy-[sulfur-carrier protein]. Reaction R07461. No gene is listed for this step.
3. New starting compound: L-Tyrosine => Iminoglycine. Reaction R10246. No gene is listed for this step.
4. 1-Deoxy-D-xylulose 5-phosphate + Iminoglycine + Thiocarboxy-[sulfur-carrier protein] => 2-[(2R,5Z)-2-Carboxy-4-methylthiazol-5(2H)-ylidene]ethyl phosphate. 1-Deoxy-D-xylulose 5-phosphate + Iminoglycine + Thiocarboxy-[sulfur-carrier protein] <=> 2-[(2R,5Z)-2-Carboxy-4-methylthiazol-5(2H)-ylidene]ethyl phosphate + Sulfur-carrier protein + 2 H2O (R10247, EC 2.8.1.10). Catalysed by thiazole synthase: CBF45_15285.
5. 2-[(2R,5Z)-2-Carboxy-4-methylthiazol-5(2H)-ylidene]ethyl phosphate => 2-(2-Carboxy-4-methylthiazol-5-yl)ethyl phosphate. Reaction R09977. No gene is listed for this step.
6. New starting compound: Aminoimidazole ribotide => 4-Amino-2-methyl-5-(phosphooxymethyl)pyrimidine. Aminoimidazole ribotide + S-Adenosyl-L-methionine <=> 4-Amino-2-methyl-5-(phosphooxymethyl)pyrimidine + 5'-Deoxyadenosine + L-Methionine + Formate + CO (R03472, EC 4.1.99.17). Catalysed by phosphomethylpyrimidine synthase: CBF45_15275.
7. 4-Amino-2-methyl-5-(phosphooxymethyl)pyrimidine => 4-Amino-5-hydroxymethyl-2-methylpyrimidine diphosphate. ATP + 4-Amino-2-methyl-5-(phosphooxymethyl)pyrimidine <=> ADP + 4-Amino-5-hydroxymethyl-2-methylpyrimidine diphosphate (R04509, EC 2.7.4.7). Catalysed by hydroxymethylpyrimidine/phosphomethylpyrimidine kinase: CBF45_00660, CBF45_15290.
8. 4-Amino-5-hydroxymethyl-2-methylpyrimidine diphosphate + 2-(2-Carboxy-4-methylthiazol-5-yl)ethyl phosphate => Thiamin monophosphate. 4-Amino-5-hydroxymethyl-2-methylpyrimidine diphosphate + 2-(2-Carboxy-4-methylthiazol-5-yl)ethyl phosphate <=> Thiamin monophosphate + Diphosphate + CO2 (R10712, EC 2.5.1.3). Catalysed by thiamine-phosphate pyrophosphorylase: CBF45_00655.
9. Thiamin monophosphate => Thiamin diphosphate. ATP + Thiamin monophosphate <=> ADP + Thiamin diphosphate (R00617, EC 2.7.4.16). Catalysed by thiamine-monophosphate kinase: CBF45_03080.

## Reaction sequence 2 (genes listed for only part of it)
1. 5-(2-Hydroxyethyl)-4-methylthiazole => 4-Methyl-5-(2-phosphooxyethyl)thiazole. Reaction R04448. No gene is listed for this step.
2. New starting compound: 4-Amino-5-hydroxymethyl-2-methylpyrimidine => 4-Amino-2-methyl-5-(phosphooxymethyl)pyrimidine. ATP + 4-Amino-5-hydroxymethyl-2-methylpyrimidine <=> ADP + 4-Amino-2-methyl-5-(phosphooxymethyl)pyrimidine (R03471, EC 2.7.1.49). Catalysed by hydroxymethylpyrimidine/phosphomethylpyrimidine kinase: CBF45_00660, CBF45_15290.
3. 4-Amino-2-methyl-5-(phosphooxymethyl)pyrimidine => 4-Amino-5-hydroxymethyl-2-methylpyrimidine diphosphate. Reaction R04509 (CBF45_00660, CBF45_15290), as in step 7 of reaction sequence 1.
4. 4-Amino-5-hydroxymethyl-2-methylpyrimidine diphosphate + 4-Methyl-5-(2-phosphooxyethyl)thiazole => Thiamin monophosphate. 4-Amino-5-hydroxymethyl-2-methylpyrimidine diphosphate + 4-Methyl-5-(2-phosphooxyethyl)thiazole <=> Diphosphate + Thiamin monophosphate (R03223, EC 2.5.1.3). Catalysed by thiamine-phosphate pyrophosphorylase: CBF45_00655.

## Further reactions
* Thiamin diphosphate => Thiamin triphosphate. Thiamin diphosphate + ADP <=> Thiamin triphosphate + AMP (R11319, EC 2.7.4.3). Catalysed by adenylate kinase: CBF45_07165.
* D-Glyceraldehyde 3-phosphate + Pyruvate => 1-Deoxy-D-xylulose 5-phosphate. Pyruvate + D-Glyceraldehyde 3-phosphate <=> 1-Deoxy-D-xylulose 5-phosphate + CO2 (R05636, EC 2.2.1.7). Catalysed by 1-deoxy-D-xylulose-5-phosphate synthase: CBF45_05055.
* [Enzyme]-cysteine + L-Cysteine => [Enzyme]-S-sulfanylcysteine. [Enzyme]-cysteine + L-Cysteine <=> [Enzyme]-S-sulfanylcysteine + L-Alanine (R07460, EC 2.8.1.7). Catalysed by cysteine desulfurase: CBF45_06240.

## Other genes on the map
* CBF45_04800: ribosome small subunit-dependent GTPase

This pathway is Thiamine metabolism - Bordetella sp. J329.
KEGG pathway boj00730
Class: Metabolism > Metabolism of cofactors and vitamins
